# Microbial metabolism in diverse environments - Xanthomonas hawaiiensis
KEGG pathway xha01120
Organism: Xanthomonas hawaiiensis (Prokaryotes > Bacteria > other Gammaproteobacteria > Xanthomonas)
Derived from the reference map by orthology, which does not show that the pathway is active here.
Only part of this genome's gene assignments is listed here.
Class: Pathway map

## Pentose phosphate pathway (Pentose phosphate cycle) (module M00004, complete in this genome)
Step 1: beta-D-Glucose 6-phosphate <=> D-Glucono-1,5-lactone 6-phosphate. beta-D-Glucose 6-phosphate + NADP+ <=> D-Glucono-1,5-lactone 6-phosphate + NADPH + H+ (R02736, EC 1.1.1.363, 1.1.1.49). Catalysed by glucose-6-phosphate 1-dehydrogenase: zwf (PG878_12675), zwf (PG878_19935). Alternatively: beta-D-Glucose 6-phosphate + NAD+ <=> D-Glucono-1,5-lactone 6-phosphate + NADH + H+ (R10907, EC 1.1.1.363). Catalysed by glucose-6-phosphate 1-dehydrogenase: zwf.
Step 2: D-Glucono-1,5-lactone 6-phosphate <=> 6-Phospho-D-gluconate. D-Glucono-1,5-lactone 6-phosphate + H2O <=> 6-Phospho-D-gluconate (R02035, EC 3.1.1.31). Catalysed by 6-phosphogluconolactonase: pgl (PG878_12685).
Step 3: 6-Phospho-D-gluconate <=> D-Ribulose 5-phosphate. 6-Phospho-D-gluconate + NADP+ <=> D-Ribulose 5-phosphate + CO2 + NADPH + H+ (R01528, EC 1.1.1.44). Catalysed by 6-phosphogluconate dehydrogenase: gnd (PG878_16510). Alternatively: 6-Phospho-D-gluconate + NAD+ <=> D-Ribulose 5-phosphate + CO2 + NADH + H+ (R10221, EC 1.1.1.343). Catalysed by 6-phosphogluconate dehydrogenase: gnd.
Step 4: D-Ribulose 5-phosphate <=> D-Xylulose 5-phosphate (R01529, EC 5.1.3.1). Catalysed by ribulose-phosphate 3-epimerase: rpe (PG878_19415).
Step 5: From the product of step 3: D-Ribulose 5-phosphate <=> D-Ribose 5-phosphate. D-Ribose 5-phosphate <=> D-Ribulose 5-phosphate (R01056, EC 5.3.1.6). Catalysed by ribose 5-phosphate isomerase A: rpiA (PG878_15760); ribose 5-phosphate isomerase B: PG878_00420.
Step 6: D-Ribose 5-phosphate + D-Xylulose 5-phosphate <=> Sedoheptulose 7-phosphate + D-Glyceraldehyde 3-phosphate. Sedoheptulose 7-phosphate + D-Glyceraldehyde 3-phosphate <=> D-Ribose 5-phosphate + D-Xylulose 5-phosphate (R01641, EC 2.2.1.1). Catalysed by transketolase: tkt (PG878_15560).
Step 7: Sedoheptulose 7-phosphate + D-Glyceraldehyde 3-phosphate <=> D-Erythrose 4-phosphate + D-Fructose 6-phosphate (R08575, EC 2.2.1.2). Catalysed by transaldolase: tal (PG878_16820).
Step 8: D-Erythrose 4-phosphate + D-Xylulose 5-phosphate <=> D-Fructose 6-phosphate + D-Glyceraldehyde 3-phosphate. D-Fructose 6-phosphate + D-Glyceraldehyde 3-phosphate <=> D-Erythrose 4-phosphate + D-Xylulose 5-phosphate (R01067, EC 2.2.1.1). Catalysed by transketolase: tkt.
Step 9: D-Fructose 6-phosphate <=> alpha-D-Glucose 6-phosphate. alpha-D-Glucose 6-phosphate <=> D-Fructose 6-phosphate (R13199, EC 5.3.1.9). Catalysed by glucose-6-phosphate isomerase: pgi (PG878_11815).
Step 10: alpha-D-Glucose 6-phosphate <=> beta-D-Glucose 6-phosphate (R02739, EC 5.3.1.9). Catalysed by glucose-6-phosphate isomerase: pgi.

## Assimilatory sulfate reduction, sulfate => H2S (module M00176, complete in this genome)
Step 1: Sulfate <=> Adenylyl sulfate. ATP + Sulfate <=> Diphosphate + Adenylyl sulfate (R00529, EC 2.7.7.4). Catalysed by bifunctional enzyme CysN/CysC: cysN (PG878_15270); sulfate adenylyltransferase subunit 2: cysD (PG878_15275).
Step 2: Adenylyl sulfate <=> 3'-Phosphoadenylyl sulfate. ATP + Adenylyl sulfate <=> ADP + 3'-Phosphoadenylyl sulfate (R00509, EC 2.7.1.25). Catalysed by bifunctional enzyme CysN/CysC: cysN.
Step 3: 3'-Phosphoadenylyl sulfate <=> Sulfite. Thioredoxin + 3'-Phosphoadenylyl sulfate <=> Thioredoxin disulfide + Sulfite + Adenosine 3',5'-bisphosphate (R02021, EC 1.8.4.8). Catalysed by phosphoadenosine phosphosulfate reductase: PG878_15290.
Step 4: Sulfite <=> Hydrogen sulfide. Hydrogen sulfide + 3 NADP+ + 3 H2O <=> Sulfite + 3 NADPH + 3 H+ (R00858, EC 1.8.1.2). Catalysed by sulfite reductase (NADPH) hemoprotein beta-component: cysI (PG878_15285).

## Catechol ortho-cleavage, catechol => 3-oxoadipate (module M00568, complete in this genome)
Step 1: Catechol <=> cis,cis-Muconate. Catechol + Oxygen <=> cis,cis-Muconate (R00817, EC 1.13.11.1). Catalysed by catechol 1,2-dioxygenase: catA (PG878_18330).
Step 2: cis,cis-Muconate <=> (S)-5-Oxo-2,5-dihydrofuran-2-acetate. Reaction R06989.
Step 3: (S)-5-Oxo-2,5-dihydrofuran-2-acetate <=> 2-Oxo-2,3-dihydrofuran-5-acetate (R06990, EC 5.3.3.4). Catalysed by muconolactone D-isomerase: catC (PG878_18335).
Step 4: 2-Oxo-2,3-dihydrofuran-5-acetate <=> 3-Oxoadipate. 2-Oxo-2,3-dihydrofuran-5-acetate + H2O <=> 3-Oxoadipate (R02991, EC 3.1.1.24). Catalysed by 3-oxoadipate enol-lactonase: pcaD (PG878_01550).

## Reductive pentose phosphate cycle (Calvin cycle) (module M00165, partly present)
Step 1: CO2 + D-Ribulose 1,5-bisphosphate <=> 3-Phospho-D-glycerate. Reaction R00024.
Step 2: 3-Phospho-D-glycerate <=> 3-Phospho-D-glyceroyl phosphate. Reaction R01512.
Step 3: 3-Phospho-D-glyceroyl phosphate <=> D-Glyceraldehyde 3-phosphate. D-Glyceraldehyde 3-phosphate + Orthophosphate + NAD+ <=> 3-Phospho-D-glyceroyl phosphate + NADH + H+ (R01061, EC 1.2.1.12). Catalysed by glyceraldehyde 3-phosphate dehydrogenase (phosphorylating): gap (PG878_15430).
Step 4: D-Glyceraldehyde 3-phosphate <=> Glycerone phosphate (R01015, EC 5.3.1.1). Catalysed by triosephosphate isomerase (TIM): tpiA (PG878_14055).
Step 5: D-Glyceraldehyde 3-phosphate + Glycerone phosphate <=> D-Fructose 1,6-bisphosphate. Reaction R01068.
Step 6: D-Fructose 1,6-bisphosphate <=> D-Fructose 6-phosphate. Reaction R00762.
Step 7: D-Fructose 6-phosphate + D-Glyceraldehyde 3-phosphate <=> D-Erythrose 4-phosphate + D-Xylulose 5-phosphate. Reaction R01067 (tkt), as in step 8 of module M00004.
Step 8: D-Erythrose 4-phosphate + Glycerone phosphate <=> Sedoheptulose 1,7-bisphosphate. Reaction R01829.
Step 9: From the product of step 7: D-Erythrose 4-phosphate + D-Fructose 6-phosphate <=> Sedoheptulose 7-phosphate + D-Glyceraldehyde 3-phosphate. Reaction R08575 (tal), as in step 7 of module M00004.
Step 10: From the product of step 8: Sedoheptulose 1,7-bisphosphate <=> Sedoheptulose 7-phosphate. Reaction R01845.
Step 11: Sedoheptulose 7-phosphate + D-Glyceraldehyde 3-phosphate <=> D-Ribose 5-phosphate + D-Xylulose 5-phosphate. Reaction R01641 (tkt), as in step 6 of module M00004.
Step 12: D-Ribose 5-phosphate <=> D-Ribulose 5-phosphate. Reaction R01056 (rpiA, PG878_00420), as in step 5 of module M00004.
Step 13: From the product of step 11: D-Xylulose 5-phosphate <=> D-Ribulose 5-phosphate. Reaction R01529 (rpe), as in step 4 of module M00004.
Step 14: D-Ribulose 5-phosphate <=> D-Ribulose 1,5-bisphosphate. Reaction R01523.

## C4-dicarboxylic acid cycle, NADP - malic enzyme type (module M00172, partly present)
Step 1: Phosphoenolpyruvate <=> Oxaloacetate. Orthophosphate + Oxaloacetate <=> H2O + Phosphoenolpyruvate + CO2 (R00345, EC 4.1.1.31). Catalysed by phosphoenolpyruvate carboxylase: ppc (PG878_17190).
Step 2: Oxaloacetate <=> (S)-Malate. Reaction R00343.
Step 3: (S)-Malate <=> Pyruvate + CO2. (S)-Malate + NADP+ <=> Pyruvate + CO2 + NADPH + H+ (R00216, EC 1.1.1.40). Catalysed by malate dehydrogenase (oxaloacetate-decarboxylating)(NADP+): PG878_16080.
Step 4: Pyruvate <=> Phosphoenolpyruvate. Reaction R00206.

## Further reactions
Acetyl-CoA <=> Malonyl-CoA. ATP + Acetyl-CoA + HCO3- <=> ADP + Orthophosphate + Malonyl-CoA (R00742, EC 6.4.1.2). Catalysed by acetyl-CoA carboxylase, biotin carboxylase subunit: accC (PG878_19105); acetyl-CoA carboxylase carboxyl transferase subunit beta: accD (PG878_14075); acetyl-CoA carboxylase biotin carboxyl carrier protein: accB (PG878_19095).
3-Hydroxypropionyl-CoA <=> Propenoyl-CoA. 3-Hydroxypropionyl-CoA <=> Propenoyl-CoA + H2O (R03045, EC 4.2.1.17). Catalysed by 3-hydroxyacyl-CoA dehydrogenase / enoyl-CoA hydratase / 3-hydroxybutyryl-CoA epimerase: PG878_14900.
Succinate <=> Fumarate. Quinone + Succinate <=> Hydroquinone + Fumarate (R02164, EC 1.3.5.1). Catalysed by succinate dehydrogenase flavoprotein subunit: sdhA (PG878_12645); succinate dehydrogenase cytochrome b subunit: sdhC (PG878_12655); succinate dehydrogenase membrane anchor subunit: sdhD (PG878_12650).
Crotonoyl-CoA <=> (S)-3-Hydroxybutanoyl-CoA. (S)-3-Hydroxybutanoyl-CoA <=> Crotonoyl-CoA + H2O (R03026, EC 4.2.1.17). Catalysed by 3-hydroxyacyl-CoA dehydrogenase / enoyl-CoA hydratase / 3-hydroxybutyryl-CoA epimerase: PG878_14900.
(S)-3-Hydroxybutanoyl-CoA <=> Acetoacetyl-CoA. (S)-3-Hydroxybutanoyl-CoA + NAD+ <=> Acetoacetyl-CoA + NADH + H+ (R01975, EC 1.1.1.35). Catalysed by 3-hydroxyacyl-CoA dehydrogenase / enoyl-CoA hydratase / 3-hydroxybutyryl-CoA epimerase: PG878_14900.
Acetoacetyl-CoA <=> Acetyl-CoA. 2 Acetyl-CoA <=> CoA + Acetoacetyl-CoA (R00238, EC 2.3.1.9). Catalysed by acetyl-CoA C-acetyltransferase: PG878_01070.
Pyruvate <=> Phosphoenolpyruvate. ATP + Pyruvate + H2O <=> AMP + Phosphoenolpyruvate + Orthophosphate (R00199, EC 2.7.9.2). Catalysed by pyruvate, water dikinase: ppsA (PG878_10155).
Succinate <=> Succinyl-CoA. ATP + Succinate + CoA <=> ADP + Orthophosphate + Succinyl-CoA (R00405, EC 6.2.1.5). Catalysed by succinyl-CoA synthetase alpha subunit: sucD (PG878_05900); succinyl-CoA synthetase beta subunit: sucC (PG878_05895).
Isocitrate <=> cis-Aconitate. Isocitrate <=> cis-Aconitate + H2O (R01900, EC 4.2.1.3). Catalysed by aconitate hydratase 2 / 2-methylisocitrate dehydratase: acnB (PG878_11315); aconitate hydratase A / 2-methylisocitrate dehydratase: acnA (PG878_11360).
cis-Aconitate <=> Citrate. Citrate <=> cis-Aconitate + H2O (R01325, EC 4.2.1.3). Catalysed by aconitate hydratase 2 / 2-methylisocitrate dehydratase: acnB; aconitate hydratase A / 2-methylisocitrate dehydratase: acnA.
Oxaloacetate + Acetyl-CoA <=> Citrate. Citrate + CoA <=> Acetyl-CoA + H2O + Oxaloacetate (R00351, EC 2.3.3.5). Catalysed by 2-methylcitrate synthase: prpC (PG878_05055).
2-Oxoglutarate <=> L-Glutamate. L-Glutamate + NADP+ + H2O <=> 2-Oxoglutarate + Ammonia + NADPH + H+ (R00248, EC 1.4.1.13). Catalysed by glutamate synthase (NADPH) large chain: gltB (PG878_00830).
5-Aminopentanoate <=> 5-Oxopentanoate. 5-Aminopentanoate + 2-Oxoglutarate <=> 5-Oxopentanoate + L-Glutamate (R02274, EC 2.6.1.48). Catalysed by 4-aminobutyrate aminotransferase / (S)-3-amino-2-methylpropionate transaminase / 5-aminovalerate transaminase: PG878_12395.
2-Oxoadipate <=> (R)-2-Hydroxyglutarate. 2-Oxoadipate + Oxygen <=> (R)-2-Hydroxyglutarate + CO2 (R13011, EC 1.13.11.93). Catalysed by 2-oxoadipate dioxygenase/decarboxylase: PG878_02825.
Hydroxypyruvate <=> D-Glycerate. D-Glycerate + NAD+ <=> Hydroxypyruvate + NADH + H+ (R01388, EC 1.1.1.81). Catalysed by glyoxylate/hydroxypyruvate/2-ketogluconate reductase: PG878_14115.
D-Glycerate <=> 2-Phospho-D-glycerate. D-Glycerate + ATP <=> 2-Phospho-D-glycerate + ADP (R08572, EC 2.7.1.165). Catalysed by glycerate 2-kinase: PG878_00510.
2-Phospho-D-glycerate <=> Phosphoenolpyruvate. 2-Phospho-D-glycerate <=> Phosphoenolpyruvate + H2O (R00658, EC 4.2.1.11). Catalysed by enolase 1/2/3: eno (PG878_12170).
p-Tolualdehyde <=> Toluate. p-Tolualdehyde + NADP+ + H2O <=> Toluate + NADPH + H+ (R05289, EC 1.2.1.28). Catalysed by benzaldehyde dehydrogenase (NAD): PG878_01485.
2-Methylbenzaldehyde <=> o-Toluate. 2-Methylbenzaldehyde + NADP+ + H2O <=> o-Toluate + NADPH + H+ (R05663, EC 1.2.1.28). Catalysed by benzaldehyde dehydrogenase (NAD): PG878_01485.
3-Methylbenzaldehyde <=> m-Methylbenzoate. 3-Methylbenzaldehyde + NADP+ + H2O <=> m-Methylbenzoate + NADPH + H+ (R05664, EC 1.2.1.28). Catalysed by benzaldehyde dehydrogenase (NAD): PG878_01485.
5-Carboxy-2-pentenoyl-CoA <=> (3S)-3-Hydroxyadipyl-CoA. 5-Carboxy-2-pentenoyl-CoA + H2O <=> (3S)-3-Hydroxyadipyl-CoA (R06942, EC 4.2.1.17). Catalysed by 3-hydroxyacyl-CoA dehydrogenase / enoyl-CoA hydratase / 3-hydroxybutyryl-CoA epimerase: PG878_14900.
(3S)-3-Hydroxyadipyl-CoA <=> 3-Oxoadipyl-CoA. (3S)-3-Hydroxyadipyl-CoA + NAD+ <=> 3-Oxoadipyl-CoA + NADH + H+ (R06941, EC 1.1.1.35). Catalysed by 3-hydroxyacyl-CoA dehydrogenase / enoyl-CoA hydratase / 3-hydroxybutyryl-CoA epimerase: PG878_14900.
3-Oxoadipyl-CoA <=> Succinyl-CoA. Succinyl-CoA + Acetyl-CoA <=> CoA + 3-Oxoadipyl-CoA (R00829, EC 2.3.1.174). Catalysed by 3-oxoadipyl-CoA thiolase: pcaF (PG878_01530).
Acetate <=> Acetyl-CoA. ATP + Acetate + CoA <=> AMP + Diphosphate + Acetyl-CoA (R00235, EC 6.2.1.1). Catalysed by acetyl-CoA synthetase: acs (PG878_20320).
10-Formyltetrahydrofolate <=> 5,10-Methenyltetrahydrofolate. 5,10-Methenyltetrahydrofolate + H2O <=> 10-Formyltetrahydrofolate + H+ (R01655, EC 3.5.4.9). Catalysed by methylenetetrahydrofolate dehydrogenase (NADP+) / methenyltetrahydrofolate cyclohydrolase: folD (PG878_10000).
5,10-Methenyltetrahydrofolate <=> 5,10-Methylenetetrahydrofolate. 5,10-Methylenetetrahydrofolate + NADP+ <=> 5,10-Methenyltetrahydrofolate + NADPH (R01220, EC 1.5.1.5). Catalysed by methylenetetrahydrofolate dehydrogenase (NADP+) / methenyltetrahydrofolate cyclohydrolase: folD.
5,10-Methylenetetrahydrofolate <=> 5-Methyltetrahydrofolate. 5-Methyltetrahydrofolate + NAD+ <=> 5,10-Methylenetetrahydrofolate + NADH + H+ (R07168, EC 1.5.1.54). Catalysed by methylenetetrahydrofolate reductase (NADH): metF (PG878_17260).
D-Galactonate <=> 2-Dehydro-3-deoxy-D-galactonate. D-Galactonate <=> 2-Dehydro-3-deoxy-D-galactonate + H2O (R03033, EC 4.2.1.6). Catalysed by galactonate dehydratase: dgoD (PG878_11905).
L-Aspartate <=> 4-Phospho-L-aspartate. ATP + L-Aspartate <=> ADP + 4-Phospho-L-aspartate (R00480, EC 2.7.2.4). Catalysed by bifunctional aspartokinase / homoserine dehydrogenase 1: thrA (PG878_11705).
6-Phospho-D-gluconate <=> 2-Dehydro-3-deoxy-6-phospho-D-gluconate. 6-Phospho-D-gluconate <=> 2-Dehydro-3-deoxy-6-phospho-D-gluconate + H2O (R02036, EC 4.2.1.12). Catalysed by phosphogluconate dehydratase: edd (PG878_12690).
3-(Methylthio)propanoyl-CoA <=> 3-(Methylthio)acryloyl-CoA. 3-(Methylthio)propanoyl-CoA + Acceptor <=> 3-(Methylthio)acryloyl-CoA + Reduced acceptor (R11130, EC 1.3.99.41). Catalysed by 3-(methylsulfanyl)propanoyl-CoA dehydrogenase: PG878_08545.
Benzaldehyde <=> Benzoate. Benzaldehyde + NAD+ + H2O <=> Benzoate + NADH + H+ (R01419, EC 1.2.1.28). Catalysed by benzaldehyde dehydrogenase (NAD): PG878_01485.
2-Methylcitrate <=> 2-Methyl-trans-aconitate. 2-Methylcitrate <=> 2-Methyl-trans-aconitate + H2O (R11263, EC 4.2.1.117). Catalysed by 2-methylcitrate dehydratase (2-methyl-trans-aconitate forming): acnD (PG878_05060).
2-Methyl-trans-aconitate <=> (Z)-But-2-ene-1,2,3-tricarboxylate (R11264, EC 5.3.3.-). Catalysed by 2-methylaconitate isomerase: prpF (PG878_05070).
(Z)-But-2-ene-1,2,3-tricarboxylate <=> (2S,3R)-3-Hydroxybutane-1,2,3-tricarboxylate. (2S,3R)-3-Hydroxybutane-1,2,3-tricarboxylate <=> (Z)-But-2-ene-1,2,3-tricarboxylate + H2O (R04425, EC 4.2.1.99). Catalysed by aconitate hydratase 2 / 2-methylisocitrate dehydratase: acnB; aconitate hydratase A / 2-methylisocitrate dehydratase: acnA.
Acetaldehyde <=> Acetate. Acetaldehyde + NADP+ + H2O <=> Acetate + NADPH + H+ (R00711, EC 1.2.1.-). Catalysed by aldehyde dehydrogenase: PG878_00130.
Glycolate <=> Glyoxylate. Glycolate + NADP+ <=> Glyoxylate + NADPH + H+ (R00465, EC 1.1.1.79). Catalysed by glyoxylate/hydroxypyruvate/2-ketogluconate reductase: PG878_14115.
(S)-Malate <=> Glyoxylate. (S)-Malate + CoA <=> Acetyl-CoA + H2O + Glyoxylate (R00472, EC 2.3.3.9). Catalysed by malate synthase: aceB (PG878_01365).
Pyruvate <=> Phosphoenolpyruvate. ATP + Pyruvate <=> ADP + Phosphoenolpyruvate (R00200, EC 2.7.1.40). Catalysed by pyruvate kinase: pyk (PG878_15395).
Pyruvate <=> Acetyl-CoA. Pyruvate + CoA + NAD+ <=> Acetyl-CoA + CO2 + NADH + H+ (R00209, EC 1.2.1.104). Catalysed by pyruvate dehydrogenase E1 component: aceE (PG878_18915); dihydrolipoyl dehydrogenase: lpdA (PG878_09170), lpdA (PG878_18260); pyruvate dehydrogenase E2 component (dihydrolipoyllysine-residue acetyltransferase): aceF (PG878_18265).
4-Methylcatechol <=> 3-Methyl-cis,cis-hexadienedioate. 4-Methylcatechol + Oxygen <=> 3-Methyl-cis,cis-hexadienedioate (R05299, EC 1.13.11.1). Catalysed by catechol 1,2-dioxygenase: catA.
L-Glutamate <=> L-Glutamine. 2 L-Glutamate + NADP+ <=> L-Glutamine + 2-Oxoglutarate + NADPH + H+ (R00114, EC 1.4.1.13). Catalysed by glutamate synthase (NADPH) large chain: gltB.
2-Oxoglutarate <=> Succinyl-CoA. 2-Oxoglutarate + CoA + NAD+ <=> Succinyl-CoA + CO2 + NADH + H+ (R08549, EC 1.2.1.105). Catalysed by dihydrolipoyl dehydrogenase: lpdA; 2-oxoglutarate dehydrogenase E2 component (dihydrolipoamide succinyltransferase): sucB (PG878_09175).
4-Aminobutanoate <=> Succinate semialdehyde. 4-Aminobutanoate + 2-Oxoglutarate <=> Succinate semialdehyde + L-Glutamate (R01648, EC 2.6.1.19). Catalysed by 4-aminobutyrate aminotransferase / (S)-3-amino-2-methylpropionate transaminase / 5-aminovalerate transaminase: PG878_12395.
L-Glutamate <=> L-Glutamyl-tRNA(Glu). tRNA(Glu) + L-Glutamate + ATP <=> L-Glutamyl-tRNA(Glu) + Diphosphate + AMP (R05578, EC 6.1.1.17). Catalysed by glutamyl-tRNA synthetase: gltX (PG878_13295).
L-Glutamyl-tRNA(Glu) <=> (S)-4-Amino-5-oxopentanoate. L-Glutamyl-tRNA(Glu) + NADPH + H+ <=> (S)-4-Amino-5-oxopentanoate + tRNA(Glu) + NADP+ (R04109, EC 1.2.1.70). Catalysed by glutamyl-tRNA reductase: hemA (PG878_04110).
5-Aminolevulinate <=> Porphobilinogen. 2 5-Aminolevulinate <=> Porphobilinogen + 2 H2O (R00036, EC 4.2.1.24). Catalysed by porphobilinogen synthase: hemB (PG878_01785).
Porphobilinogen <=> Hydroxymethylbilane. 4 Porphobilinogen + H2O <=> Hydroxymethylbilane + 4 Ammonia (R00084, EC 2.5.1.61). Catalysed by hydroxymethylbilane synthase: hemC (PG878_03895).
Uroporphyrinogen III <=> Precorrin 2. 2 S-Adenosyl-L-methionine + Uroporphyrinogen III <=> 2 S-Adenosyl-L-homocysteine + Precorrin 2 (R03194, EC 2.1.1.107). Catalysed by uroporphyrin-III C-methyltransferase / precorrin-2 dehydrogenase / sirohydrochlorin ferrochelatase: cobA (PG878_15330); uroporphyrin-III C-methyltransferase: PG878_01085.
Precorrin 2 <=> Sirohydrochlorin. Precorrin 2 + NAD+ <=> Sirohydrochlorin + NADH + H+ (R03947, EC 1.3.1.76). Catalysed by uroporphyrin-III C-methyltransferase / precorrin-2 dehydrogenase / sirohydrochlorin ferrochelatase: cobA.
Isocitrate <=> Glyoxylate. Isocitrate <=> Succinate + Glyoxylate (R00479, EC 4.1.3.1). Catalysed by isocitrate/methylisocitrate lyase: aceA (PG878_01370).
3-Phospho-D-glycerate <=> 3-Phosphonooxypyruvate. 3-Phospho-D-glycerate + NAD+ <=> 3-Phosphonooxypyruvate + NADH + H+ (R01513, EC 1.1.1.95). Catalysed by D-3-phosphoglycerate dehydrogenase / 2-oxoglutarate reductase: PG878_02500.
Hydrogen sulfide + O-Acetyl-L-serine <=> Acetate + L-Cysteine. O-Acetyl-L-serine + Hydrogen sulfide <=> L-Cysteine + Acetate (R00897, EC 2.5.1.47). Catalysed by cysteine synthase: cysK (PG878_15335).
2-Phospho-D-glycerate <=> 3-Phospho-D-glycerate (R01518, EC 5.4.2.11). Catalysed by 2,3-bisphosphoglycerate-dependent phosphoglycerate mutase: gpmA (PG878_13425).
alpha-D-Glucose 6-phosphate <=> beta-D-Fructose 6-phosphate (R02740, EC 5.3.1.9). Catalysed by glucose-6-phosphate isomerase: pgi.
Homogentisate <=> 4-Maleylacetoacetate. Homogentisate + Oxygen <=> 4-Maleylacetoacetate (R02519, EC 1.13.11.5). Catalysed by homogentisate 1,2-dioxygenase: hmgA (PG878_03230).
4-Maleylacetoacetate <=> 4-Fumarylacetoacetate (R03181, EC 5.2.1.2). Catalysed by maleylacetoacetate isomerase: maiA (PG878_17975).
3,4-Dihydroxybenzoate <=> 3-Carboxy-cis,cis-muconate. 3,4-Dihydroxybenzoate + Oxygen <=> 3-Carboxy-cis,cis-muconate (R01631, EC 1.13.11.3). Catalysed by protocatechuate 3,4-dioxygenase, alpha subunit: pcaG (PG878_01540); protocatechuate 3,4-dioxygenase, beta subunit: pcaH (PG878_01535).
4-Hydroxybenzoate <=> 3,4-Dihydroxybenzoate. 4-Hydroxybenzoate + Oxygen + NADPH + H+ <=> 3,4-Dihydroxybenzoate + NADP+ + H2O (R01298, EC 1.14.13.2). Catalysed by p-hydroxybenzoate 3-monooxygenase: pobA (PG878_01495).
Formaldehyde <=> S-(Hydroxymethyl)glutathione. Glutathione + Formaldehyde <=> S-(Hydroxymethyl)glutathione (R06982, EC 4.4.1.22). Catalysed by S-(hydroxymethyl)glutathione synthase: gfa (PG878_16285).
S-Formylglutathione <=> Formate. S-Formylglutathione + H2O <=> Formate + Glutathione (R00527, EC 3.1.2.12). Catalysed by S-formylglutathione hydrolase: fghA (PG878_16280).
3-Hydroxybenzaldehyde <=> 3-Hydroxybenzoate. 3-Hydroxybenzaldehyde + NAD+ + H2O <=> 3-Hydroxybenzoate + NADH + H+ (R07667, EC 1.2.1.28). Catalysed by benzaldehyde dehydrogenase (NAD): PG878_01485.
4-Hydroxybenzaldehyde <=> 4-Hydroxybenzoate. 4-Hydroxybenzaldehyde + NAD+ + H2O <=> 4-Hydroxybenzoate + NADH + H+ (R01293, EC 1.2.1.28). Catalysed by benzaldehyde dehydrogenase (NAD): PG878_01485.
Salicylate <=> Catechol. Salicylate + Oxygen + NADH + H+ <=> Catechol + CO2 + NAD+ + H2O (R00818, EC 1.14.13.1). Catalysed by salicylate hydroxylase: salA (PG878_18315).
D-Gluconic acid <=> 2-Keto-D-gluconic acid. D-Gluconic acid + NADP+ <=> 2-Keto-D-gluconic acid + NADPH + H+ (R01739, EC 1.1.1.215). Catalysed by glyoxylate/hydroxypyruvate/2-ketogluconate reductase: PG878_14115.
2-Dehydro-3-deoxy-D-gluconate <=> (4S)-4,6-Dihydroxy-2,5-dioxohexanoate. 2-Dehydro-3-deoxy-D-gluconate + NAD+ <=> (4S)-4,6-Dihydroxy-2,5-dioxohexanoate + NADH + H+ (R01542, EC 1.1.1.127). Catalysed by 2-dehydro-3-deoxy-D-gluconate 5-dehydrogenase: kduD (PG878_00415).
3-Hydroxypimeloyl-CoA <=> 3-Oxopimeloyl-CoA. 3-Hydroxypimeloyl-CoA + NAD+ <=> 3-Oxopimeloyl-CoA + NADH + H+ (R05305, EC 1.1.1.35). Catalysed by 3-hydroxyacyl-CoA dehydrogenase / enoyl-CoA hydratase / 3-hydroxybutyryl-CoA epimerase: PG878_14900.
3'-Phosphoadenylyl sulfate <=> Adenylyl sulfate. 3'-Phosphoadenylyl sulfate + H2O <=> Adenylyl sulfate + Orthophosphate (R00508, EC 3.1.3.7). Catalysed by 3'(2'), 5'-bisphosphate nucleotidase: cysQ (PG878_06680).
Thiosulfate <=> Sulfite. Thiosulfate + Cyanide ion <=> Sulfite + Thiocyanate (R01931, EC 2.8.1.1). Catalysed by thiosulfate/3-mercaptopyruvate sulfurtransferase: PG878_07875.
D-Glucose 1-phosphate <=> UDP-glucose. UTP + D-Glucose 1-phosphate <=> Diphosphate + UDP-glucose (R00289, EC 2.7.7.9). Catalysed by UTP--glucose-1-phosphate uridylyltransferase: galU (PG878_09915).
Ethanol <=> Acetaldehyde. Ethanol + NAD+ <=> Acetaldehyde + NADH + H+ (R00754, EC 1.1.1.1). Catalysed by alcohol dehydrogenase, propanol-preferring: adhP (PG878_00135).
Pyridoxamine <=> Pyridoxal. Pyridoxamine + H2O + Oxygen <=> Pyridoxal + Ammonia + Hydrogen peroxide (R01710, EC 1.4.3.5). Catalysed by pyridoxamine 5'-phosphate oxidase: pdxH (PG878_06990).
Pyridoxine <=> Pyridoxal. Pyridoxine + Oxygen <=> Pyridoxal + Hydrogen peroxide (R01711, EC 1.4.3.5). Catalysed by pyridoxamine 5'-phosphate oxidase: pdxH.
O-Phospho-L-homoserine <=> L-Threonine. O-Phospho-L-homoserine + H2O <=> L-Threonine + Orthophosphate (R01466, EC 4.2.3.1). Catalysed by threonine synthase: thrC (PG878_11695).
L-Homoserine <=> L-Aspartate 4-semialdehyde. L-Homoserine + NAD+ <=> L-Aspartate 4-semialdehyde + NADH + H+ (R01773, EC 1.1.1.3). Catalysed by bifunctional aspartokinase / homoserine dehydrogenase 1: thrA.
L-Homoserine <=> L-Aspartate 4-semialdehyde. L-Homoserine + NADP+ <=> L-Aspartate 4-semialdehyde + NADPH + H+ (R01775, EC 1.1.1.3). Catalysed by bifunctional aspartokinase / homoserine dehydrogenase 1: thrA.
L-Homoserine <=> O-Succinyl-L-homoserine. Succinyl-CoA + L-Homoserine <=> CoA + O-Succinyl-L-homoserine (R01777, EC 2.3.1.46). Catalysed by homoserine O-acetyltransferase/O-succinyltransferase: PG878_06840.
Pectate <=> 4-(4-Deoxy-alpha-D-gluc-4-enuronosyl)-D-galacturonate. Pectate <=> 4-(4-Deoxy-alpha-D-gluc-4-enuronosyl)-D-galacturonate + Pectate (R02361, EC 4.2.2.2). Catalysed by pectate lyase: PG878_07110.
N-Succinyl-LL-2,6-diaminoheptanedioate <=> LL-2,6-Diaminoheptanedioate. N-Succinyl-LL-2,6-diaminoheptanedioate + H2O <=> Succinate + LL-2,6-Diaminoheptanedioate (R02734, EC 3.5.1.18). Catalysed by succinyl-diaminopimelate desuccinylase: dapE (PG878_07585).
LL-2,6-Diaminoheptanedioate <=> meso-2,6-Diaminoheptanedioate (R02735, EC 5.1.1.7). Catalysed by diaminopimelate epimerase: dapF (PG878_03965).
meso-2,6-Diaminoheptanedioate <=> L-Lysine. meso-2,6-Diaminoheptanedioate <=> L-Lysine + CO2 (R00451, EC 4.1.1.20). Catalysed by diaminopimelate decarboxylase: PG878_06070.
2-Carboxy-2,5-dihydro-5-oxofuran-2-acetate <=> 3-Carboxy-cis,cis-muconate (R03307, EC 5.5.1.2). Catalysed by 3-carboxy-cis,cis-muconate cycloisomerase: PG878_01545.
D-Allose 6-phosphate <=> D-Allulose 6-phosphate (R09030, EC 5.3.1.6). Catalysed by ribose 5-phosphate isomerase B: PG878_00420.
(2E)-5-Methylhexa-2,4-dienoyl-CoA <=> 3-Hydroxy-5-methylhex-4-enoyl-CoA. (2E)-5-Methylhexa-2,4-dienoyl-CoA + H2O <=> 3-Hydroxy-5-methylhex-4-enoyl-CoA (R08093, EC 4.2.1.17). Catalysed by 3-hydroxyacyl-CoA dehydrogenase / enoyl-CoA hydratase / 3-hydroxybutyryl-CoA epimerase: PG878_14900.
3-Hydroxy-5-methylhex-4-enoyl-CoA <=> 5-Methyl-3-oxo-4-hexenoyl-CoA. 3-Hydroxy-5-methylhex-4-enoyl-CoA + NAD+ <=> 5-Methyl-3-oxo-4-hexenoyl-CoA + NADH + H+ (R08094, EC 1.1.1.35). Catalysed by 3-hydroxyacyl-CoA dehydrogenase / enoyl-CoA hydratase / 3-hydroxybutyryl-CoA epimerase: PG878_14900.
O-Phospho-L-serine <=> 3-Phosphonooxypyruvate. O-Phospho-L-serine + 2-Oxoglutarate <=> 3-Phosphonooxypyruvate + L-Glutamate (R04173, EC 2.6.1.52). Catalysed by phosphoserine aminotransferase: serC (PG878_09670).
2,3,4,5-Tetrahydrodipicolinate <=> (2S,4S)-4-Hydroxy-2,3,4,5-tetrahydrodipicolinate. 2,3,4,5-Tetrahydrodipicolinate + NAD+ + H2O <=> (2S,4S)-4-Hydroxy-2,3,4,5-tetrahydrodipicolinate + NADH + H+ (R04198, EC 1.17.1.8). Catalysed by 4-hydroxy-tetrahydrodipicolinate reductase: dapB (PG878_11450).
2,3,4,5-Tetrahydrodipicolinate <=> (2S,4S)-4-Hydroxy-2,3,4,5-tetrahydrodipicolinate. 2,3,4,5-Tetrahydrodipicolinate + NADP+ + H2O <=> (2S,4S)-4-Hydroxy-2,3,4,5-tetrahydrodipicolinate + NADPH + H+ (R04199, EC 1.17.1.8). Catalysed by 4-hydroxy-tetrahydrodipicolinate reductase: dapB.
2,3,4,5-Tetrahydrodipicolinate <=> N-Succinyl-2-L-amino-6-oxoheptanedioate. Succinyl-CoA + 2,3,4,5-Tetrahydrodipicolinate + H2O <=> CoA + N-Succinyl-2-L-amino-6-oxoheptanedioate (R04365, EC 2.3.1.117). Catalysed by 2,3,4,5-tetrahydropyridine-2,6-dicarboxylate N-succinyltransferase: dapD (PG878_07565).
trans-3-Chloro-2-propene-1-ol <=> trans-3-Chloroallyl aldehyde. trans-3-Chloro-2-propene-1-ol + NAD+ <=> trans-3-Chloroallyl aldehyde + NADH + H+ (R05233, EC 1.1.1.1). Catalysed by alcohol dehydrogenase, propanol-preferring: adhP.
cis-3-Chloro-2-propene-1-ol <=> cis-3-Chloroallyl aldehyde. cis-3-Chloro-2-propene-1-ol + NAD+ <=> cis-3-Chloroallyl aldehyde + NADH + H+ (R05234, EC 1.1.1.1). Catalysed by alcohol dehydrogenase, propanol-preferring: adhP.
4-Chlorocatechol <=> 3-Chloro-cis,cis-muconate. 4-Chlorocatechol + Oxygen <=> 3-Chloro-cis,cis-muconate (R04258, EC 1.13.11.1). Catalysed by catechol 1,2-dioxygenase: catA.
1-Hydroxy-2-naphthoate <=> Naphthalene-1,2-diol. 1-Hydroxy-2-naphthoate + NADH + H+ + Oxygen <=> Naphthalene-1,2-diol + CO2 + NAD+ + H2O (R05632, EC 1.14.13.1). Catalysed by salicylate hydroxylase: salA.
3-Methylsalicylate <=> 2,3-Dihydroxytoluene. 3-Methylsalicylate + Oxygen + NADH + H+ <=> 2,3-Dihydroxytoluene + NAD+ + CO2 + H2O (R06915, EC 1.14.13.1). Catalysed by salicylate hydroxylase: salA.
1-Hydroxymethylnaphthalene <=> 1-Naphthaldehyde. 1-Hydroxymethylnaphthalene + NAD+ <=> 1-Naphthaldehyde + NADH + H+ (R06917, EC 1.1.1.1). Catalysed by alcohol dehydrogenase, propanol-preferring: adhP.
(2-Naphthyl)methanol <=> 2-Naphthaldehyde. (2-Naphthyl)methanol + NAD+ <=> 2-Naphthaldehyde + NADH + H+ (R06927, EC 1.1.1.1). Catalysed by alcohol dehydrogenase, propanol-preferring: adhP.
4-Hydroxymethylsalicylate <=> 4-Hydroxymethylcatechol. 4-Hydroxymethylsalicylate + Oxygen + NADH + H+ <=> 4-Hydroxymethylcatechol + NAD+ + H2O + CO2 (R06936, EC 1.14.13.1). Catalysed by salicylate hydroxylase: salA.
4-Methylsalicylate <=> 4-Methylcatechol. 4-Methylsalicylate + Oxygen + NADH + H+ <=> 4-Methylcatechol + NAD+ + H2O + CO2 (R06939, EC 1.14.13.1). Catalysed by salicylate hydroxylase: salA.
Links (R)-(+)-Citronellal and Citronellate. (R)-(+)-Citronellal + NAD+ + H2O <=> Citronellate + NADH + H+ (R08087, EC 1.2.1.-). Catalysed by citronellol/citronellal dehydrogenase: PG878_15835.
Links (S)-(-)-Citronellal and Citronellate. (S)-(-)-Citronellal + NAD+ + H2O <=> Citronellate + NADH + H+ (R08096, EC 1.2.1.-). Catalysed by citronellol/citronellal dehydrogenase: PG878_15835.
3-Fluorocatechol <=> 2-Fluoro-cis,cis-muconate. 3-Fluorocatechol + Oxygen <=> 2-Fluoro-cis,cis-muconate (R08114, EC 1.13.11.1). Catalysed by catechol 1,2-dioxygenase: catA.
4-Fluorocatechol <=> 3-Fluoro-cis,cis-muconate. 4-Fluorocatechol + Oxygen <=> 3-Fluoro-cis,cis-muconate (R08115, EC 1.13.11.1). Catalysed by catechol 1,2-dioxygenase: catA.
L-Fucono-1,5-lactone <=> L-Fuconate. L-Fucono-1,5-lactone + H2O <=> L-Fuconate (R10689, EC 3.1.1.120). Catalysed by L-fucono-1,5-lactonase: PG878_02995.
Tetrachlorocatechol <=> Tetrachloro-cis,cis-muconate. Tetrachlorocatechol + Oxygen <=> Tetrachloro-cis,cis-muconate (R09134, EC 1.13.11.1). Catalysed by catechol 1,2-dioxygenase: catA.
Links beta-Citronellol and (R)-(+)-Citronellal. beta-Citronellol + NAD+ <=> (R)-(+)-Citronellal + NADH + H+ (R10125, EC 1.1.1.-). Catalysed by citronellol/citronellal dehydrogenase: PG878_15835.
Links (-)-Citronellol and (S)-(-)-Citronellal. (-)-Citronellol + NAD+ <=> (S)-(-)-Citronellal + NADH + H+ (R10126, EC 1.1.1.-). Catalysed by citronellol/citronellal dehydrogenase: PG878_15835.

## Other genes on the map
prpB (PG878_05045): methylisocitrate lyase [K03417; EC 4.1.3.30]

## Modules complete in this genome
Pentose phosphate pathway (Pentose phosphate cycle) (M00004)
Pentose phosphate pathway, oxidative phase, glucose-6P => ribulose-5P (M00006)
Pentose phosphate pathway, non-oxidative phase, fructose-6P => ribose-5P (M00007)
Entner-Doudoroff pathway, glucose-6P => glyceraldehyde-3P + pyruvate (M00008)
Assimilatory sulfate reduction, sulfate => H2S (M00176)
Catechol ortho-cleavage, catechol => 3-oxoadipate (M00568)
Methylcitrate cycle (M00982)
